A KEGG organism pathway
Organism: Felis catus (domestic cat) (Eukaryotes > Animals > Mammals > Carnivora) (part 5 of 14)
Projected from a reference pathway through KEGG orthologs, so not all of it need apply to this organism.

[Reaction sequence 53]
4) ADP <=> ATP. ATP + NDP <=> ADP + Nucleoside triphosphate (R00331, EC 2.7.4.6). Catalysed by nucleoside-diphosphate kinase: NME7, NME6, NME1, NME4, NME2, NME3; adenylate/nucleoside-diphosphate kinase: AK9.

[Reaction sequence 54]
1) 1-Phosphatidyl-D-myo-inositol <=> 1-Phosphatidyl-1D-myo-inositol 4-phosphate. ATP + 1-Phosphatidyl-D-myo-inositol <=> ADP + 1-Phosphatidyl-1D-myo-inositol 4-phosphate (R03361, EC 2.7.1.67). Catalysed by phosphatidylinositol 4-kinase A: PI4KA (101085579); phosphatidylinositol 4-kinase type 2: PI4K2B (101080788), PI4K2A (101088190); phosphatidylinositol 4-kinase B: PI4KB (101099066).
2) 1-Phosphatidyl-1D-myo-inositol 4-phosphate <=> 1-Phosphatidyl-D-myo-inositol 4,5-bisphosphate. ATP + 1-Phosphatidyl-1D-myo-inositol 4-phosphate <=> ADP + 1-Phosphatidyl-D-myo-inositol 4,5-bisphosphate (R03469, EC 2.7.1.68). Catalysed by 1-phosphatidylinositol-4-phosphate 5-kinase: PIP5K1B (101081420), PIP5K1C (101097791), PIP5K1A (101098154); phosphatidylinositol-4-phosphate 5-kinase-like protein 1: PIP5KL1 (101094710).
3) 1-Phosphatidyl-D-myo-inositol 4,5-bisphosphate <=> D-myo-Inositol 1,4,5-trisphosphate. 1-Phosphatidyl-D-myo-inositol 4,5-bisphosphate + H2O <=> D-myo-Inositol 1,4,5-trisphosphate + 1,2-Diacyl-sn-glycerol (R03435, EC 3.1.4.11). Catalysed by phosphatidylinositol phospholipase C, gamma-1: PLCG1 (101092925); phosphatidylinositol phospholipase C, delta: PLCD3 (101086518), PLCD1 (101087777), PLCD4 (101090455); phosphatidylinositol phospholipase C, beta: PLCB4 (101090005), PLCB2 (101090942), PLCB1 (101092262), PLCB3 (101092961); phosphatidylinositol phospholipase C, gamma-2: PLCG2 (101080675); phosphatidylinositol phospholipase C, epsilon: PLCE1 (101088695); phosphatidylinositol phospholipase C, zeta: PLCZ1 (101085554); phosphatidylinositol phospholipase C, eta: PLCH1 (101087261), PLCH2 (101089122).
4) D-myo-Inositol 1,4,5-trisphosphate <=> 1D-myo-Inositol 1,3,4,5-tetrakisphosphate. ATP + D-myo-Inositol 1,4,5-trisphosphate <=> ADP + 1D-myo-Inositol 1,3,4,5-tetrakisphosphate (R03433, EC 2.7.1.127). Catalysed by 1D-myo-inositol-triphosphate 3-kinase: ITPKA (101084366), ITPKB (101087547), ITPKC (101088202).

[Reaction sequence 55]
1) 1D-myo-Inositol 1,3,4,5-tetrakisphosphate <=> 1D-myo-Inositol 1,3,4-trisphosphate. 1D-myo-Inositol 1,3,4,5-tetrakisphosphate + H2O <=> 1D-myo-Inositol 1,3,4-trisphosphate + Orthophosphate (R03430, EC 3.1.3.56). Catalysed by inositol polyphosphate 5-phosphatase INPP5A: INPP5A (101083037); inositol polyphosphate 5-phosphatase INPP5J/K: INPP5K (101085842), INPP5J (101095688).
2) 1D-myo-Inositol 1,3,4-trisphosphate <=> D-myo-Inositol 3,4-bisphosphate. 1D-myo-Inositol 1,3,4-trisphosphate + H2O <=> D-myo-Inositol 3,4-bisphosphate + Orthophosphate (R03427, EC 3.1.3.57). Catalysed by inositol polyphosphate 1-phosphatase: INPP1 (101082081).
3) D-myo-Inositol 3,4-bisphosphate <=> 1D-myo-Inositol 3-phosphate. D-myo-Inositol 3,4-bisphosphate + H2O <=> 1D-myo-Inositol 3-phosphate + Orthophosphate (R04372, EC 3.1.3.66). Catalysed by inositol polyphosphate-4-phosphatase: INPP4A (101088920), INPP4B (101089005).
4) 1D-myo-Inositol 3-phosphate <=> myo-Inositol. 1D-myo-Inositol 3-phosphate + H2O <=> myo-Inositol + Orthophosphate (R01187, EC 3.1.3.25). Catalysed by myo-inositol-1(or 4)-monophosphatase: IMPA1 (101088214), IMPA2 (123381178).

[Reaction sequence 56]
1) [Protein]-L-serine <=> (Xyl)1 (Ser)1. UDP-D-xylose + [Protein]-L-serine <=> UDP + G00154 (R05925, EC 2.4.2.26). Catalysed by protein xylosyltransferase: XYLT1 (101096940), XYLT2 (101099511).
2) (Xyl)1 (Ser)1 <=> (Gal)1 (Xyl)1 (Ser)1. UDP-D-galactose + G00154 <=> UDP + G00155 (R05926, EC 2.4.1.133). Catalysed by xylosylprotein 4-beta-galactosyltransferase: B4GALT7 (101099172).
3) (Gal)1 (Xyl)1 (Ser)1 <=> (Gal)2 (Xyl)1 (Ser)1. UDP-D-galactose + G00155 <=> UDP + G00156 (R05927, EC 2.4.1.134). Catalysed by galactosylxylosylprotein 3-beta-galactosyltransferase: B3GALT6 (105259949).
4) (Gal)2 (Xyl)1 (Ser)1 <=> (Gal)2 (GlcA)1 (Xyl)1 (Ser)1. UDP-D-glucuronate + G00156 <=> UDP + G00157 (R05928, EC 2.4.1.135). Catalysed by galactosylgalactosylxylosylprotein 3-beta-glucuronosyltransferase 3: B3GAT3 (101089044).

[Reaction sequence 57]
1) L-Tryptophan <=> 5-Hydroxy-L-tryptophan. Tetrahydrobiopterin + L-Tryptophan + Oxygen <=> 5-Hydroxy-L-tryptophan + Dihydrobiopterin + H2O (R01814, EC 1.14.16.4). Catalysed by tryptophan 5-monooxygenase: TPH2 (101082165), TPH1 (101098575).
2) 5-Hydroxy-L-tryptophan <=> Serotonin. 5-Hydroxy-L-tryptophan <=> Serotonin + CO2 (R02701, EC 4.1.1.28). Catalysed by aromatic-L-amino-acid/L-tryptophan decarboxylase: DDC.
3) Serotonin <=> N-Acetylserotonin. Acetyl-CoA + Serotonin <=> CoA + N-Acetylserotonin (R02911, EC 2.3.1.87). Catalysed by arylalkylamine N-acetyltransferase: AANAT (101098178).
4) N-Acetylserotonin <=> Melatonin. S-Adenosyl-L-methionine + N-Acetylserotonin <=> S-Adenosyl-L-homocysteine + Melatonin (R03130, EC 2.1.1.4). Catalysed by acetylserotonin O-methyltransferase: ASMT (101101365).

[Reaction sequence 58 (genes listed for only part of it)]
1) L-Histidine <=> Urocanate. L-Histidine <=> Urocanate + Ammonia (R01168, EC 4.3.1.3). Catalysed by histidine ammonia-lyase: HAL (101083689).
2) Urocanate <=> 4-Imidazolone-5-propanoate. 4-Imidazolone-5-propanoate <=> Urocanate + H2O (R02914, EC 4.2.1.49). Catalysed by urocanate hydratase: UROC1 (101091181).
3) 4-Imidazolone-5-propanoate <=> N-Formimino-L-glutamate. 4-Imidazolone-5-propanoate + H2O <=> N-Formimino-L-glutamate (R02288, EC 3.5.2.7). Catalysed by imidazolonepropionase: AMDHD1 (101083436).
4) N-Formimino-L-glutamate <=> N-Formyl-L-glutamate. Reaction R02286. No gene is listed for this step.
5) N-Formyl-L-glutamate <=> L-Glutamate. Reaction R00525. No gene is listed for this step.
* Alternative to steps 4-5: N-Formimino-L-glutamate <=> L-Glutamate. 5-Formiminotetrahydrofolate + L-Glutamate <=> Tetrahydrofolate + N-Formimino-L-glutamate (R02287, EC 2.1.2.5). Catalysed by glutamate formiminotransferase / formiminotetrahydrofolate cyclodeaminase: FTCD (101080907).

[Reaction sequence 59]
1) Glycine + Lipoylprotein <=> [Protein]-S8-aminomethyldihydrolipoyllysine + CO2 (R03425, EC 1.4.4.2). Catalysed by glycine cleavage system P protein (glycine dehydrogenase): GLDC (101100163).
2) [Protein]-S8-aminomethyldihydrolipoyllysine + Tetrahydrofolate <=> Dihydrolipoylprotein + 5,10-Methylenetetrahydrofolate + Ammonia (R04125, EC 2.1.2.10). Catalysed by glycine cleavage system T protein (aminomethyltransferase): AMT (101084781).
3) Dihydrolipoylprotein <=> Lipoylprotein. Dihydrolipoylprotein + NAD+ <=> Lipoylprotein + NADH + H+ (R03815, EC 1.8.1.4). Catalysed by dihydrolipoyl dehydrogenase: DLD.
4) From the substrate of step 2: Glycine + Tetrahydrofolate <=> Ammonia + 5,10-Methylenetetrahydrofolate. Glycine + Tetrahydrofolate + NAD+ <=> 5,10-Methylenetetrahydrofolate + Ammonia + CO2 + NADH + H+ (R01221, EC 1.4.1.27). Catalysed by glycine cleavage system P protein (glycine dehydrogenase): GLDC; dihydrolipoyl dehydrogenase: DLD; glycine cleavage system T protein (aminomethyltransferase): AMT; glycine cleavage system H protein: GCSH (101084333), 102899556.

[Reaction sequence 60]
1) D-Galactose <=> alpha-D-Galactose (R10619, EC 5.1.3.3). Catalysed by aldose 1-epimerase: GALM (101097231).
2) alpha-D-Galactose <=> alpha-D-Galactose 1-phosphate. ATP + alpha-D-Galactose <=> ADP + alpha-D-Galactose 1-phosphate (R01092, EC 2.7.1.6). Catalysed by galactokinase: GALK1 (101095211).
3) alpha-D-Galactose 1-phosphate + UDP-glucose <=> UDP-alpha-D-galactose + D-Glucose 1-phosphate. UDP-glucose + alpha-D-Galactose 1-phosphate <=> D-Glucose 1-phosphate + UDP-alpha-D-galactose (R00955, EC 2.7.7.12). Catalysed by UDPglucose--hexose-1-phosphate uridylyltransferase: GALT (101085503).
4) UDP-alpha-D-galactose <=> UDP-glucose. UDP-glucose <=> UDP-alpha-D-galactose (R00291, EC 5.1.3.2). Catalysed by UDP-glucose 4-epimerase: GALE (101099312).

[Reaction sequence 61]
1) N-Acylsphingosine <=> Galactosylceramide. UDP-alpha-D-galactose + N-Acylsphingosine <=> UDP + Galactosylceramide (R01500, EC 2.4.1.47). Catalysed by ceramide galactosyltransferase: UGT8 (101097722).
2) Galactosylceramide <=> Sulfatide. 3'-Phosphoadenylyl sulfate + Galactosylceramide <=> Adenosine 3',5'-bisphosphate + Sulfatide (R04017, EC 2.8.2.11). Catalysed by galactosylceramide sulfotransferase: GAL3ST1 (101092797).
3) New starting compound: 1-Alkyl-2-acylglycerol <=> Galactosyl-1-alkyl-2-acylglycerol. 1-Alkyl-2-acylglycerol + UDP-alpha-D-galactose <=> Galactosyl-1-alkyl-2-acylglycerol + UDP (R10804, EC 2.4.1.47). Catalysed by ceramide galactosyltransferase: UGT8.
4) Galactosyl-1-alkyl-2-acylglycerol <=> Seminolipid. 3'-Phosphoadenylyl sulfate + Galactosyl-1-alkyl-2-acylglycerol <=> Adenosine 3',5'-bisphosphate + Seminolipid (R10805, EC 2.8.2.11). Catalysed by galactosylceramide sulfotransferase: GAL3ST1.

[Reaction sequence 62 (genes listed for only part of it)]
1) Dermatan sulfate <=> (GalNAc)2 (GlcA)1 (LIdoA)1 (S)3. Reaction R07820. No gene is listed for this step.
2) (GalNAc)2 (GlcA)1 (LIdoA)1 (S)3 <=> (GalNAc)2 (GlcA)1 (LIdoA)1 (S)2. G13041 + H2O <=> G13042 + Sulfate (R07821, EC 3.1.6.13). Catalysed by iduronate 2-sulfatase: IDS.
3) (GalNAc)2 (GlcA)1 (LIdoA)1 (S)2 <=> (GalNAc)2 (GlcA)1 (S)2. G13042 + H2O <=> G12336 + L-Iduronic acid (R07822, EC 3.2.1.76). Catalysed by L-iduronidase: IDUA.
4) (GalNAc)2 (GlcA)1 (S)2 <=> (GalNAc)2 (GlcA)1 (S)1. G12336 + H2O <=> G13043 + Sulfate (R07823, EC 3.1.6.12). Catalysed by arylsulfatase B: ARSB (100216331).
5) (GalNAc)2 (GlcA)1 (S)1 <=> DWA-2. G13043 + H2O <=> DWA-2 + N-Acetylgalactosamine (R07824, EC 3.2.1.35). Catalysed by hyaluronoglucosaminidase: HYAL3 (101092920), 101093011, HYAL2 (101094000), HYAL4 (101095484), SPAM1 (101095731).

[Reaction sequence 63]
1) Acetyl-CoA <=> Malonyl-CoA. ATP + Acetyl-CoA + HCO3- <=> ADP + Orthophosphate + Malonyl-CoA (R00742, EC 6.4.1.2). Catalysed by acetyl-CoA carboxylase / biotin carboxylase 2: ACACB (101086680); acetyl-CoA carboxylase / biotin carboxylase 1: ACACA (101083046).
2) Malonyl-CoA <=> Malonyl-[acyl-carrier protein]. Malonyl-CoA + Acyl-carrier protein <=> CoA + Malonyl-[acyl-carrier protein] (R01626, EC 2.3.1.39, 2.3.1.85). Catalysed by [acyl-carrier-protein] S-malonyltransferase: MCAT (101092125); fatty acid synthase, animal type: FASN.
3) From the substrate of step 1: Acetyl-CoA <=> Acetyl-[acyl-carrier protein]. Acetyl-CoA + Acyl-carrier protein <=> CoA + Acetyl-[acyl-carrier protein] (R01624, EC 2.3.1.85). Catalysed by fatty acid synthase, animal type: FASN.
4) Acetyl-[acyl-carrier protein] + Malonyl-[acyl-carrier protein] <=> Acetoacetyl-[acp]. Reaction R04355 (FASN, OXSM), as in step 1 of reaction sequence 1.

[Reaction sequence 64]
1) sn-Glycerol 3-phosphate <=> 1-Acyl-sn-glycerol 3-phosphate. sn-Glycerol 3-phosphate + Acyl-CoA <=> 1-Acyl-sn-glycerol 3-phosphate + CoA (R00851, EC 2.3.1.15). Catalysed by glycerol-3-phosphate O-acyltransferase 1/2: GPAT2 (101087986), GPAM (101094629); glycerol-3-phosphate O-acyltransferase 3/4: GPAT4 (101082396), GPAT3 (101083673).
2) 1-Acyl-sn-glycerol 3-phosphate <=> Phosphatidate. Phosphatidate + CoA <=> 1-Acyl-sn-glycerol 3-phosphate + Acyl-CoA (R02241, EC 2.3.1.51). Catalysed by lysophosphatidate acyltransferase: AGPAT2 (101094635), AGPAT1 (101096064); lysocardiolipin and lysophospholipid acyltransferase: LCLAT1 (101090183); lysophospholipid acyltransferase 1/2: MBOAT2 (101090007), MBOAT1 (101090013); lysophosphatidic acid acyltransferase / lysophosphatidylinositol acyltransferase: AGPAT3 (101083195), AGPAT4 (101095498); lysophosphatidiate acyltransferase: AGPAT5 (101082814).
3) Phosphatidate <=> 1,2-Diacyl-sn-glycerol. Phosphatidate + H2O <=> 1,2-Diacyl-sn-glycerol + Orthophosphate (R02239, EC 3.1.3.4). Catalysed by phospholipid phosphatase: PLPP1 (101088547), PLPP2 (101088986), PLPP3 (101095760); phosphatidate phosphatase LPIN: LPIN1 (101085623), LPIN2 (101087178), LPIN3 (101096222).
4) 1,2-Diacyl-sn-glycerol <=> Triacylglycerol. Triacylglycerol + CoA <=> 1,2-Diacyl-sn-glycerol + Acyl-CoA (R02251, EC 2.3.1.20). Catalysed by diacylglycerol O-acyltransferase 1: DGAT1 (101101615); diacylglycerol O-acyltransferase 2: DGAT2 (101100329); 2-acylglycerol O-acyltransferase 3: MOGAT3 (101089413).

[Reaction sequence 65]
1) D-Fructose 6-phosphate <=> D-Glucosamine 6-phosphate. L-Glutamine + D-Fructose 6-phosphate <=> L-Glutamate + D-Glucosamine 6-phosphate (R00768, EC 2.6.1.16). Catalysed by glutamine---fructose-6-phosphate transaminase (isomerizing): GFPT2 (101084509), GFPT1 (101093346).
2) D-Glucosamine 6-phosphate <=> N-Acetyl-D-glucosamine 6-phosphate. Acetyl-CoA + D-Glucosamine 6-phosphate <=> CoA + N-Acetyl-D-glucosamine 6-phosphate (R02058, EC 2.3.1.4). Catalysed by glucosamine-phosphate N-acetyltransferase: GNPNAT1 (101099305).
3) N-Acetyl-D-glucosamine 6-phosphate <=> N-Acetyl-alpha-D-glucosamine 1-phosphate (R08193, EC 5.4.2.3). Catalysed by phosphoacetylglucosamine mutase: PGM3 (101081633).
4) N-Acetyl-alpha-D-glucosamine 1-phosphate <=> UDP-N-acetyl-alpha-D-glucosamine. UTP + N-Acetyl-alpha-D-glucosamine 1-phosphate <=> Diphosphate + UDP-N-acetyl-alpha-D-glucosamine (R00416, EC 2.7.7.23). Catalysed by UDP-N-acetylglucosamine/UDP-N-acetylgalactosamine diphosphorylase: UAP1 (101083738), UAP1L1 (101101095).

[Reaction sequence 66]
1) L-Ornithine <=> L-Glutamate 5-semialdehyde. L-Ornithine + 2-Oxoglutarate <=> L-Glutamate 5-semialdehyde + L-Glutamate (R00667, EC 2.6.1.13). Catalysed by ornithine--oxo-acid transaminase: OAT (101098404).
2) L-Glutamate 5-semialdehyde <=> (S)-1-Pyrroline-5-carboxylate. L-Glutamate 5-semialdehyde <=> (S)-1-Pyrroline-5-carboxylate + H2O (R03314). Non-enzymatic.
3) (S)-1-Pyrroline-5-carboxylate <=> L-Proline. L-Proline + NAD+ <=> (S)-1-Pyrroline-5-carboxylate + NADH + H+ (R01248, EC 1.5.1.2). Catalysed by pyrroline-5-carboxylate reductase: PYCR2 (101086280), PYCR3 (101090490), PYCR1 (101090664). Alternatively: L-Proline + NADP+ <=> (S)-1-Pyrroline-5-carboxylate + NADPH + H+ (R01251, EC 1.5.1.2). Catalysed by pyrroline-5-carboxylate reductase: PYCR2, PYCR3, PYCR1.
4) L-Proline <=> (S)-1-Pyrroline-5-carboxylate. L-Proline + Quinone <=> (S)-1-Pyrroline-5-carboxylate + Hydroquinone (R01253, EC 1.5.5.2). Catalysed by proline dehydrogenase: 101100421.

[Reaction sequence 67]
1) C22970 <=> C22971. C22970 + H2O <=> C22971 + Hexadecanoic acid (R13398, EC 3.-.-.-). Catalysed by GPI inositol-deacylase: PGAP1 (101083194).
2) C22971 <=> C22963. C22971 + H2O <=> C22963 + Ethanolamine phosphate (R13399, EC 3.1.-.-). Catalysed by ethanolamine phosphate phosphodiesterase: MPPE1 (101098831).
3) C22963 <=> C22964. C22963 + H2O <=> C22964 + Unsaturated fatty acid (R13394, EC 3.1.1.-). Catalysed by post-GPI attachment to proteins factor 3: PGAP3 (101091739).
4) C22964 <=> C22965. C22964 + Stearoyl-CoA <=> C22965 + CoA (R13396, EC 2.3.1.-). Catalysed by post-GPI attachment to proteins factor 2: PGAP2 (101087265).

[Reaction sequence 68]
1) 3-Phospho-D-glycerate <=> 3-Phosphonooxypyruvate. 3-Phospho-D-glycerate + NAD+ <=> 3-Phosphonooxypyruvate + NADH + H+ (R01513, EC 1.1.1.95). Catalysed by D-3-phosphoglycerate dehydrogenase / 2-oxoglutarate reductase: PHGDH (101088505).
2) 3-Phosphonooxypyruvate <=> O-Phospho-L-serine. O-Phospho-L-serine + 2-Oxoglutarate <=> 3-Phosphonooxypyruvate + L-Glutamate (R04173, EC 2.6.1.52). Catalysed by phosphoserine aminotransferase: PSAT1 (101095525).
3) O-Phospho-L-serine <=> L-Serine. O-Phospho-L-serine + H2O <=> L-Serine + Orthophosphate (R00582, EC 3.1.3.3). Catalysed by phosphoserine phosphatase: PSPH (101082200).

[Reaction sequence 69]
1) L-Glutamate <=> 4-Aminobutanoate. L-Glutamate <=> 4-Aminobutanoate + CO2 (R00261, EC 4.1.1.15). Catalysed by glutamate decarboxylase: GAD2 (101082244), 101089901, GAD1 (493699).
2) 4-Aminobutanoate <=> Succinate semialdehyde. 4-Aminobutanoate + 2-Oxoglutarate <=> Succinate semialdehyde + L-Glutamate (R01648, EC 2.6.1.19). Catalysed by 4-aminobutyrate aminotransferase / (S)-3-amino-2-methylpropionate transaminase: ABAT (101089064).
3) Succinate semialdehyde <=> Succinate. Succinate semialdehyde + NAD+ + H2O <=> Succinate + NADH + H+ (R00713, EC 1.2.1.24). Catalysed by succinate-semialdehyde dehydrogenase: ALDH5A1 (101088238).

[Reaction sequence 70]
1) Dimethylallyl diphosphate + Isopentenyl diphosphate <=> Geranyl diphosphate. Dimethylallyl diphosphate + Isopentenyl diphosphate <=> Diphosphate + Geranyl diphosphate (R01658, EC 2.5.1.1). Catalysed by farnesyl diphosphate synthase: FDPS (101086533); geranylgeranyl diphosphate synthase, type III: GGPS1 (101082438).
2) Geranyl diphosphate + Isopentenyl diphosphate <=> trans,trans-Farnesyl diphosphate. Geranyl diphosphate + Isopentenyl diphosphate <=> Diphosphate + trans,trans-Farnesyl diphosphate (R02003, EC 2.5.1.10). Catalysed by farnesyl diphosphate synthase: FDPS; geranylgeranyl diphosphate synthase, type III: GGPS1.
3) trans,trans-Farnesyl diphosphate + Isopentenyl diphosphate <=> Geranylgeranyl diphosphate. trans,trans-Farnesyl diphosphate + Isopentenyl diphosphate <=> Diphosphate + Geranylgeranyl diphosphate (R02061, EC 2.5.1.29). Catalysed by geranylgeranyl diphosphate synthase, type III: GGPS1.

[Reaction sequence 71]
1) 1D-myo-Inositol 1,3,4-trisphosphate <=> 1D-myo-Inositol 1,3,4,6-tetrakisphosphate. ATP + 1D-myo-Inositol 1,3,4-trisphosphate <=> ADP + 1D-myo-Inositol 1,3,4,6-tetrakisphosphate (R03429, EC 2.7.1.159). Catalysed by inositol-1,3,4-trisphosphate 5/6-kinase / inositol-tetrakisphosphate 1-kinase: ITPK1 (101087672).
2) 1D-myo-Inositol 1,3,4,6-tetrakisphosphate <=> 1D-myo-Inositol 1,3,4,5,6-pentakisphosphate. ATP + 1D-myo-Inositol 1,3,4,6-tetrakisphosphate <=> ADP + 1D-myo-Inositol 1,3,4,5,6-pentakisphosphate (R03478, EC 2.7.1.140). Catalysed by inositol-polyphosphate multikinase: IPMK (101098826).
3) 1D-myo-Inositol 1,3,4,5,6-pentakisphosphate <=> Phytic acid. Phytic acid + ADP <=> 1D-myo-Inositol 1,3,4,5,6-pentakisphosphate + ATP (R05202, EC 2.7.1.158). Catalysed by inositol-pentakisphosphate 2-kinase: IPPK (101083117).

[Reaction sequence 72]
1) (Gal)2 (GlcA)1 (Xyl)1 (Ser)1 <=> (Gal)2 (GalNAc)1 (GlcA)1 (Xyl)1 (Ser)1. UDP-N-acetyl-D-galactosamine + G00157 <=> UDP + G00158 (R05929, EC 2.4.1.174). Catalysed by chondroitin sulfate N-acetylgalactosaminyltransferase 1/2: CSGALNACT1 (101096311), CSGALNACT2 (101100841).
2) (Gal)2 (GalNAc)1 (GlcA)1 (Xyl)1 (Ser)1 <=> (Gal)2 (GalNAc)1 (GlcA)2 (Xyl)1 (Ser)1. UDP-D-glucuronate + G00158 <=> UDP + G00159 (R05931, EC 2.4.1.226). Catalysed by chondroitin polymerizing factor: CHPF (101097752); chondroitin polymerizing factor 2: CHPF2 (101099111); chondroitin sulfate synthase: CHSY1 (101083179), 105260677, CHSY3 (111556250).
3) (Gal)2 (GalNAc)1 (GlcA)2 (Xyl)1 (Ser)1 <=> (Gal)2 (GalNAc)2 (GlcA)2 (Xyl)1 (Ser)1. UDP-N-acetyl-D-galactosamine + G00159 <=> UDP + G00160 (R05932, EC 2.4.1.175). Catalysed by chondroitin polymerizing factor: CHPF; chondroitin sulfate synthase: CHSY1, 105260677, CHSY3.

[Reaction sequence 73]
1) (Gal)2 (GlcA)1 (Xyl)1 (Ser)1 <=> (Gal)2 (GlcA)1 (GlcNAc)1 (Xyl)1 (Ser)1. UDP-N-acetyl-D-glucosamine + G00157 <=> UDP + G00162 (R05930, EC 2.4.1.223). Catalysed by alpha-1,4-N-acetylglucosaminyltransferase EXTL2: EXTL2 (101089128); alpha-1,4-N-acetylglucosaminyltransferase EXTL3: EXTL3 (101095491).
2) (Gal)2 (GlcA)1 (GlcNAc)1 (Xyl)1 (Ser)1 <=> (Gal)2 (GlcA)2 (GlcNAc)1 (Xyl)1 (Ser)1. UDP-D-glucuronate + G00162 <=> UDP + G00163 (R05935, EC 2.4.1.225). Catalysed by glucuronyl/N-acetylglucosaminyl transferase EXT1: EXT1 (101081362); glucuronyl/N-acetylglucosaminyl transferase EXT2: EXT2 (101083620).
3) (Gal)2 (GlcA)2 (GlcNAc)1 (Xyl)1 (Ser)1 <=> (Gal)2 (GlcA)2 (GlcNAc)2 (Xyl)1 (Ser)1. UDP-N-acetyl-D-glucosamine + G00163 <=> UDP + G00164 (R05936, EC 2.4.1.224). Catalysed by alpha-1,4-N-acetylglucosaminyltransferase EXTL1: EXTL1 (101083693); alpha-1,4-N-acetylglucosaminyltransferase EXTL3: EXTL3.

[Reaction sequence 74]
1) L-Arginine <=> Guanidinoacetate. L-Arginine + Glycine <=> L-Ornithine + Guanidinoacetate (R00565, EC 2.1.4.1). Catalysed by glycine amidinotransferase: GATM (414734).
2) Guanidinoacetate <=> Creatine. S-Adenosyl-L-methionine + Guanidinoacetate <=> S-Adenosyl-L-homocysteine + Creatine (R01883, EC 2.1.1.2). Catalysed by guanidinoacetate N-methyltransferase: GAMT (101096703).
3) Creatine <=> Phosphocreatine. ATP + Creatine <=> ADP + Phosphocreatine (R01881, EC 2.7.3.2). Catalysed by creatine kinase: CKMT2 (101088213), CKM (101095936), CKMT1B (101097983), CKB (101098237).
4) Phosphocreatine <=> Creatinine. Phosphocreatine <=> Creatinine + Orthophosphate (R07420). Non-enzymatic.

[Reaction sequence 75]
1) Cholic acid <=> Choloyl-CoA. ATP + Cholic acid + CoA <=> AMP + Diphosphate + Choloyl-CoA (R02794, EC 6.2.1.7). Catalysed by solute carrier family 27 (fatty acid transporter), member 5: SLC27A5 (101086686).
2) Choloyl-CoA <=> Taurocholate. Choloyl-CoA + Taurine <=> CoA + Taurocholate (R03720, EC 2.3.1.65). Catalysed by bile acid-CoA:amino acid N-acyltransferase: ACNAT (101095691), BAAT (101096116).
3) From the product of step 1: Choloyl-CoA <=> Glycocholate. Choloyl-CoA + Glycine <=> CoA + Glycocholate (R03718, EC 2.3.1.65). Catalysed by bile acid-CoA:amino acid N-acyltransferase: ACNAT, BAAT.

[Reaction sequence 76]
1) L-Glutamate <=> L-Glutamyl 5-phosphate. ATP + L-Glutamate <=> ADP + L-Glutamyl 5-phosphate (R00239, EC 2.7.2.11). Catalysed by delta-1-pyrroline-5-carboxylate synthetase: ALDH18A1 (101090803).
2) L-Glutamyl 5-phosphate <=> L-Glutamate 5-semialdehyde. L-Glutamate 5-semialdehyde + Orthophosphate + NADP+ <=> L-Glutamyl 5-phosphate + NADPH + H+ (R03313, EC 1.2.1.41). Catalysed by delta-1-pyrroline-5-carboxylate synthetase: ALDH18A1.
3) L-Glutamate 5-semialdehyde <=> (S)-1-Pyrroline-5-carboxylate. L-Glutamate 5-semialdehyde <=> (S)-1-Pyrroline-5-carboxylate + H2O (R03314). Non-enzymatic.
4) (S)-1-Pyrroline-5-carboxylate <=> L-Proline. Reaction R01251 (PYCR2, PYCR3, PYCR1), as in step 3 of reaction sequence 66.

[Reaction sequence 77]
1) Triacylglycerol <=> 1,2-Diacyl-sn-glycerol. Triacylglycerol + H2O <=> 1,2-Diacyl-sn-glycerol + Fatty acid (R02250, EC 3.1.1.3). Catalysed by bile salt-stimulated lipase: CEL (101080585); patatin-like phospholipase domain-containing protein 3: PNPLA3 (101093621); pancreatic triacylglycerol lipase: PNLIP (101083211); pancreatic lipase-related protein 1: PNLIPRP1 (101083458); pancreatic lipase-related protein 2: 101083714; pancreatic lipase-related protein 3: PNLIPRP3 (101085498); gastric triacylglycerol lipase: LIPF (101092051); patatin-like phospholipase domain-containing protein 2: PNPLA2 (101082263); hepatic triacylglycerol lipase: LIPC (101082239); endothelial lipase: LIPG (101094139).
2) 1,2-Diacyl-sn-glycerol <=> 1-Acylglycerol. 1,2-Diacyl-sn-glycerol + H2O <=> 1-Acylglycerol + Fatty acid (R02687, EC 3.1.1.3). Catalysed by bile salt-stimulated lipase: CEL; patatin-like phospholipase domain-containing protein 3: PNPLA3; pancreatic triacylglycerol lipase: PNLIP; pancreatic lipase-related protein 1: PNLIPRP1; pancreatic lipase-related protein 2: 101083714; pancreatic lipase-related protein 3: PNLIPRP3; gastric triacylglycerol lipase: LIPF; patatin-like phospholipase domain-containing protein 2: PNPLA2; hepatic triacylglycerol lipase: LIPC; endothelial lipase: LIPG.
3) 1-Acylglycerol <=> Glycerol. 1-Acylglycerol + H2O <=> Glycerol + Fatty acid (R01351, EC 3.1.1.23). Catalysed by acylglycerol lipase: MGLL (101089928); abhydrolase domain-containing protein 16A: ABHD16A (101088082).

[Reaction sequence 78]
1) Propanoyl-CoA <=> (S)-Methylmalonyl-CoA. ATP + Propanoyl-CoA + HCO3- <=> ADP + Orthophosphate + (S)-Methylmalonyl-CoA (R01859, EC 6.4.1.3). Catalysed by propionyl-CoA carboxylase alpha subunit: PCCA (101080758); propionyl-CoA carboxylase beta subunit: PCCB (101082847).
2) (S)-Methylmalonyl-CoA <=> (R)-Methylmalonyl-CoA. (R)-Methylmalonyl-CoA <=> (S)-Methylmalonyl-CoA (R02765, EC 5.1.99.1). Catalysed by methylmalonyl-CoA/ethylmalonyl-CoA epimerase: MCEE (101085468).
3) (R)-Methylmalonyl-CoA <=> Succinyl-CoA (R00833, EC 5.4.99.2). Catalysed by methylmalonyl-CoA mutase: MMUT (101081046).

[Reaction sequence 79]
1) Choline <=> Betaine aldehyde. Choline + Acceptor <=> Betaine aldehyde + Reduced acceptor (R01025, EC 1.1.99.1). Catalysed by choline dehydrogenase: CHDH (101089175).
2) Betaine aldehyde <=> Betaine. Betaine aldehyde + NAD+ + H2O <=> Betaine + NADH + 2 H+ (R02565, EC 1.2.1.8). Catalysed by aldehyde dehydrogenase family 7 member A1: ALDH7A1. Alternatively: Betaine aldehyde + NADP+ + H2O <=> Betaine + NADPH + 2 H+ (R02566, EC 1.2.1.8). Catalysed by aldehyde dehydrogenase family 7 member A1: ALDH7A1.

[Reaction sequence 80]
1) Lactosylceramide <=> GM3. CMP-N-acetylneuraminate + Lactosylceramide <=> CMP + GM3 (R05937, EC 2.4.3.9). Catalysed by lactosylceramide alpha-2,3-sialyltransferase (sialyltransferase 9): ST3GAL5 (101092099).
2) GM3 <=> GD3. CMP-N-acetylneuraminate + GM3 <=> CMP + GD3 (R05940, EC 2.4.3.8). Catalysed by alpha-N-acetylneuraminate alpha-2,8-sialyltransferase (sialyltransferase 8A): ST8SIA1 (101093029).
3) GD3 <=> GT3. CMP-N-acetylneuraminate + GD3 <=> CMP + GT3 (R05947, EC 2.4.3.8). Catalysed by alpha-N-acetyl-neuraminate alpha-2,8-sialyltransferase (sialyltransferase 8E): ST8SIA5 (101085668); alpha-N-acetylneuraminate alpha-2,8-sialyltransferase (sialyltransferase 8A): ST8SIA1.

[Reaction sequence 81]
1) Choline <=> Choline phosphate. ATP + Choline <=> ADP + Choline phosphate (R01021, EC 2.7.1.32). Catalysed by choline/ethanolamine kinase: CHKB (101083437), CHKA (101083967).
2) Choline phosphate <=> CDP-choline. CTP + Choline phosphate <=> Diphosphate + CDP-choline (R01890, EC 2.7.7.15). Catalysed by choline-phosphate cytidylyltransferase: PCYT1B (101095719), PCYT1A (101099320).
3) CDP-choline <=> Phosphatidylcholine. CDP-choline + 1,2-Diacyl-sn-glycerol <=> CMP + Phosphatidylcholine (R01321, EC 2.7.8.2). Catalysed by diacylglycerol cholinephosphotransferase: CHPT1 (101099986); choline/ethanolamine phosphotransferase: CEPT1 (101093451).

[Reaction sequence 82]
1) Phosphatidylethanolamine <=> Phosphatidyl-N-methylethanolamine. S-Adenosyl-L-methionine + Phosphatidylethanolamine <=> S-Adenosyl-L-homocysteine + Phosphatidyl-N-methylethanolamine (R02056, EC 2.1.1.17). Catalysed by phosphatidylethanolamine/phosphatidyl-N-methylethanolamine N-methyltransferase: PEMT (101088035).
2) Phosphatidyl-N-methylethanolamine <=> Phosphatidyl-N-dimethylethanolamine. S-Adenosyl-L-methionine + Phosphatidyl-N-methylethanolamine <=> S-Adenosyl-L-homocysteine + Phosphatidyl-N-dimethylethanolamine (R03424, EC 2.1.1.71). Catalysed by phosphatidylethanolamine/phosphatidyl-N-methylethanolamine N-methyltransferase: PEMT.
3) Phosphatidyl-N-dimethylethanolamine <=> Phosphatidylcholine. S-Adenosyl-L-methionine + Phosphatidyl-N-dimethylethanolamine <=> S-Adenosyl-L-homocysteine + Phosphatidylcholine (R01320, EC 2.1.1.71). Catalysed by phosphatidylethanolamine/phosphatidyl-N-methylethanolamine N-methyltransferase: PEMT.

[Reaction sequence 83]
1) Ethanolamine <=> Ethanolamine phosphate. ATP + Ethanolamine <=> ADP + Ethanolamine phosphate (R01468, EC 2.7.1.82). Catalysed by ethanolamine kinase: ETNK2 (101081436), ETNK1 (101093696); choline/ethanolamine kinase: CHKB, CHKA.
2) Ethanolamine phosphate <=> CDP-ethanolamine. CTP + Ethanolamine phosphate <=> Diphosphate + CDP-ethanolamine (R02038, EC 2.7.7.14). Catalysed by ethanolamine-phosphate cytidylyltransferase: PCYT2 (101100427).
3) CDP-ethanolamine <=> Phosphatidylethanolamine. CDP-ethanolamine + 1,2-Diacyl-sn-glycerol <=> CMP + Phosphatidylethanolamine (R02057, EC 2.7.8.1). Catalysed by ethanolaminephosphotransferase: SELENOI (101083765); choline/ethanolamine phosphotransferase: CEPT1.

[Reaction sequence 84 (genes listed for only part of it)]
1) D-Glucose 1-phosphate <=> UDP-glucose. Reaction R00289 (UGP2), as in step 1 of reaction sequence 27.
2) UDP-glucose <=> Amylose. UDP-glucose + Amylose <=> UDP + Amylose (R00292, EC 2.4.1.11). Catalysed by glycogen synthase: GYS2 (101092123), GYS1 (101100682); glycogenin: GYG2 (101080946), GYG1 (101082176).
3) From the substrate of step 1: D-Glucose 1-phosphate <=> ADP-glucose. Reaction R00948. No gene is listed for this step.
4) ADP-glucose <=> Amylose. Reaction R02421. No gene is listed for this step.
5) Amylose <=> Starch (R02110, EC 2.4.1.18). Catalysed by 1,4-alpha-glucan branching enzyme: GBE1 (493962).

[Reaction sequence 85]
1) Octanoyl-[acp] <=> [Glycine cleavage system H]-N6-octanoyl-L-lysine. Octanoyl-[acp] + Glycine cleavage system H <=> [Glycine cleavage system H]-N6-octanoyl-L-lysine + Acyl-carrier protein (R12428, EC 2.3.1.181). Catalysed by lipoyl(octanoyl) transferase 2: LIPT2 (101093960).
2) [Glycine cleavage system H]-N6-octanoyl-L-lysine <=> Dihydrolipoylprotein. [Glycine cleavage system H]-N6-octanoyl-L-lysine + [Fe-S] cluster scaffold protein carrying a [4Fe-4S]2+ cluster + 2 S-Adenosyl-L-methionine + 2 Reduced [2Fe-2S] ferredoxin + 8 H+ <=> Dihydrolipoylprotein + [Fe-S] cluster scaffold protein + 2 Hydrogen sulfide + 4 Fe2+ + 2 L-Methionine + 2 5'-Deoxyadenosine + 2 Oxidized [2Fe-2S] ferredoxin (R12424, EC 2.8.1.8). Catalysed by lipoyl synthase: LIAS (101083674).
3) Dihydrolipoylprotein <=> Enzyme N6-(dihydrolipoyl)lysine. Dihydrolipoylprotein + Lipoyl-carrier protein E2 <=> Glycine cleavage system H + Enzyme N6-(dihydrolipoyl)lysine (R12432, EC 2.3.1.204). Catalysed by lipoyltransferase 1: LIPT1 (101087655).

[Reaction sequence 86]
1) Betaine <=> N,N-Dimethylglycine. Betaine + L-Homocysteine <=> N,N-Dimethylglycine + L-Methionine (R02821, EC 2.1.1.5). Catalysed by betaine-homocysteine S-methyltransferase: BHMT (101085179).

This pathway is Metabolic pathways - Felis catus (domestic cat).
KEGG pathway fca01100
